Path2Models BMID000000142585: Aminoacyl-tRNA biosynthesis
Organism: Mycobacterium tuberculosis CTRI-2
22 reactions and 24 genes.
The model assigns no subsystems; reactions are grouped by the KEGG pathway of their KEGG reaction, so a group may be only a fragment of its pathway. Arrows are two-way because the pipeline did not curate directions.

- (6S)-5,6,7,8-tetrahydrofolate + N-formylmethionyl-tRNA(fMet) <=> 10-formyltetrahydrofolate(2-) + Met-tRNA(Met) in the intracellular. 10-Formyltetrahydrofolate:L-methionyl-tRNA N-formyltransferase (EC 2.1.2.9), encoded by MTCTRI2_1443.
- H(+) + diphosphate(3-) + AMP + Met-tRNA(Met) <=> ATP + L-methionine zwitterion + tRNA(Met) in the intracellular. L-Methionine:tRNAMet ligase (AMP-forming) (EC 6.1.1.10), encoded by MTCTRI2_1032.
- H(+) + ATP + L-cysteine zwitterion + tRNA(Cys) <=> diphosphate(3-) + AMP + L-cysteinyl-tRNA(Cys) in the intracellular. L-Cysteine:tRNA(Cys) ligase (AMP-forming) (EC 6.1.1.16), encoded by MTCTRI2_3645.
- ATP + L-glutamate + tRNA(Glu) <=> diphosphate(3-) + AMP + L-glutamyl-tRNA(Glu) in the intracellular. L-glutamate:tRNA(Glu) ligase (AMP-forming) (EC 6.1.1.17, 6.1.1.24), encoded by MTCTRI2_3053.
- H2O + ATP + L-glutamine zwitterion + L-glutamyl-tRNA(Glu) <=> 2 H(+) + ADP + L-glutamate + Gln-tRNA(Gln) + phosphate in the intracellular. Glu-tRNA(Gln):L-glutamine amido-ligase(ADP-forming) (EC 6.3.5.7), encoded by MTCTRI2_3071 or MTCTRI2_3073 or MTCTRI2_3074.
- H2O + ATP + L-glutamine zwitterion + L-aspartyl-tRNA(Asn) <=> 2 H(+) + ADP + L-glutamate + Asn-tRNA(Asn) + phosphate in the intracellular. Asp-tRNA(Asn):L-glutamine amido-ligase (ADP-forming) (EC 6.3.5.6), encoded by MTCTRI2_3071 or MTCTRI2_3073 or MTCTRI2_3074.
- H(+) + diphosphate(3-) + AMP + L-isoleucyl-tRNA(Ile) <=> L-isoleucine zwitterion + ATP + tRNA(Ile) in the intracellular. L-Isoleucine:tRNA(Ile) ligase (AMP-forming) (EC 6.1.1.5), encoded by MTCTRI2_1579.
- H(+) + diphosphate(3-) + AMP + L-histidyl-tRNA(His) <=> L-histidine zwitterion + ATP + tRNA(His) in the intracellular. L-Histidine:tRNA(His) ligase (AMP-forming) (EC 6.1.1.21), encoded by MTCTRI2_2628.
- H(+) + diphosphate(3-) + AMP + L-phenylalanyl-tRNA(Phe) <=> ATP + tRNA(Phe) + L-phenylalanine in the intracellular. L-Phenylalanine:tRNA(Ala) ligase (AMP-forming) (EC 6.1.1.20), encoded by MTCTRI2_1678 or MTCTRI2_1679.
- 2 H(+) + diphosphate(3-) + AMP + Arg-tRNA(Arg) <=> ATP + L-argininium(1+) + tRNA(Arg) in the intracellular. L-Arginine:tRNA(Arg) ligase (AMP-forming) (EC 6.1.1.19), encoded by MTCTRI2_1325.
- H(+) + diphosphate(3-) + AMP + glycyl-tRNA(Gly) <=> glycine + ATP + tRNA(Gly) in the intracellular. glycine:tRNA(Gly) ligase (AMP-forming) (EC 6.1.1.14), encoded by MTCTRI2_2400.
- ATP + L-aspartate(1-) + tRNA(Asp) <=> diphosphate(3-) + AMP + L-aspartyl-tRNA(Asn) in the intracellular. L-Aspartate:tRNA(Asp) ligase (AMP-forming) (EC 6.1.1.12, 6.1.1.23), encoded by MTCTRI2_2620.
- H(+) + diphosphate(3-) + AMP + L-seryl-tRNA(Ser) <=> ATP + L-serine + tRNA(Ser) in the intracellular. L-Serine:tRNA(Ser) ligase (AMP-forming) (EC 6.1.1.11), encoded by MTCTRI2_3913.
- H(+) + ATP + L-serine + tRNA(Sec) <=> diphosphate(3-) + AMP + L-seryl-tRNA(Sec) in the intracellular. L-serine:tRNASec ligase (AMP-forming) (EC 6.1.1.11), encoded by MTCTRI2_3913.
- H(+) + diphosphate(3-) + AMP + L-valyl-tRNA(Val) <=> L-valine zwitterion + ATP + tRNA(Val) in the intracellular. L-Valine:tRNAVal ligase (AMP-forming) (EC 6.1.1.9), encoded by MTCTRI2_2493.
- H(+) + diphosphate(3-) + AMP + Ala-tRNA(Ala) <=> ATP + L-alanine zwitterion + tRNA(Ala) in the intracellular. L-Alanine:tRNA(Ala) ligase (AMP-forming) (EC 6.1.1.7), encoded by MTCTRI2_2604.
- H(+) + ATP + L-lysinium(1+) + MNXM95609 <=> diphosphate(3-) + AMP + L-lysyl-tRNA(Lys) in the intracellular. L-Lysine:tRNALys ligase (AMP-forming) (EC 6.1.1.6), encoded by MTCTRI2_1669 or MTCTRI2_3663.
- H(+) + diphosphate(3-) + AMP + Leu-tRNA(Leu) <=> L-leucine zwitterion + ATP + tRNA(Leu) in the intracellular. L-Leucine:tRNA(Leu) ligase (AMP-forming) (EC 6.1.1.4), encoded by MTCTRI2_0043.
- H(+) + diphosphate(3-) + AMP + L-threonyl-tRNA(Thr) <=> L-threonine zwitterion + ATP + tRNA(Thr) in the intracellular. L-Threonine:tRNA(Thr) ligase (AMP-forming) (EC 6.1.1.3), encoded by MTCTRI2_2663.
- H(+) + diphosphate(3-) + AMP + L-tryptophyl-tRNA(Trp) <=> ATP + tRNA(Trp) + L-tryptophan zwitterion in the intracellular. L-Tryptophan -tRNA(Trp) ligase (AMP-forming) (EC 6.1.1.2), encoded by MTCTRI2_3409.
- H(+) + diphosphate(3-) + AMP + L-tyrosyl-tRNA(Tyr) <=> ATP + L-tyrosine zwitterion + tRNA(Tyr) in the intracellular. L-Tyrosine:tRNA(Tyr) ligase (AMP-forming) (EC 6.1.1.1), encoded by MTCTRI2_1718.
- H(+) + diphosphate(3-) + AMP + L-prolyl-tRNA(Pro) <=> L-proline + ATP + tRNA(Pro) in the intracellular. L-proline:tRNA(Pro) ligase (AMP-forming) (EC 6.1.1.15), encoded by MTCTRI2_2902.

Genes: MTCTRI2_1443, MTCTRI2_3053, MTCTRI2_1579, MTCTRI2_2628, MTCTRI2_1678, MTCTRI2_1679, MTCTRI2_1325, MTCTRI2_3645, MTCTRI2_2400, MTCTRI2_2620, MTCTRI2_3913, MTCTRI2_1032, MTCTRI2_2493, MTCTRI2_2604, MTCTRI2_1669, MTCTRI2_3663, MTCTRI2_0043, MTCTRI2_2663, MTCTRI2_3409, MTCTRI2_1718, MTCTRI2_2902, MTCTRI2_3071, MTCTRI2_3073, MTCTRI2_3074